Exchange and demand reactions in Limosilactobacillus mucosae
Subsystem of Lactobacillus_mucosae (ChildrenGutMicrobialGEMs), a genome-scale metabolic model of Limosilactobacillus mucosae. It holds 85 reactions.

Boundary reactions, cyrosol, enters the system: Protein biosynthesis; DNA replication; RNA transcription.

Boundary reactions, cyrosol, both ways: 4-5-dihydroxy-2-3-pentanedione; glycogen(n-1); Biomass.

Boundary reactions, extracellular, both ways: L-Valine; Thyminose; L-methionine R-oxide; Na+; L-Glutamate; H+; K+; Zn2+; Spermidine; Dulcose; D-Serine; L-Lysine; Choline sulfate; L-Methionine; XAN; D-Glucose; D-Fructose; Salicin; Glycine; D-Ribose; D-Mannitol; Glycerol; Choline; Xylose; Sorbitol; GLCN; L-Isoleucine; NH3; L-Leucine; HYXN; Galactose; L-Serine; Fe2+; Cl-; BIOT; Mn2+; GLUM; Cd2+; L-Methionine S-oxide; Hg2+; Sulfate; N-Acetyl-D-glucosamine; Carnitine; Uracil; L-Arginine; Ornithine; Cu2+; Pb; TRHL; D-Mannose; Sucrose; D-Alanine; Thiamin; Urea; Putrescine; Maltose; D-Methionine; Ursin; Mg; fe3; H2O; CO2; 5-Methylthio-D-ribose; L-Phenylalanine; L-Alanine; L-Histidine; L-Tyrosine; H2O2; Ca2+; Palmitate; Co2+; ocdca; LACT; Myristic acid; L-Tryptophan; L-Proline; L-Cysteine; Propionate.

Boundary reactions, extracellular, leaves the system: O2.